Pathway: Riboflavin metabolism - Treponema pallidum subsp. pallidum Mexico A
KEGG pathway tpo00740
Organism: Treponema pallidum subsp. pallidum Mexico A (Prokaryotes > Bacteria > Spirochaetota > Treponema)
Genes are placed on KEGG's reference pathway by orthology. The organism may not use every step.
Class: Metabolism > Metabolism of cofactors and vitamins

[Reactions]
* Riboflavin => FMN. ATP + Riboflavin <=> ADP + FMN (R00549, EC 2.7.1.26). Catalysed by riboflavin kinase / FMN adenylyltransferase: ribF (TPAMA_0888).
* FMN => FAD. ATP + FMN <=> Diphosphate + FAD (R00161, EC 2.7.7.2). Catalysed by riboflavin kinase / FMN adenylyltransferase: ribF.
